One subsystem of HS_578T (SysBioChalmers/EnzymeConstrained_humanModels), a genome-scale metabolic model of Homo sapiens: 5 reactions and 5 genes.

reaction | equation | compartment | EC | gene rule | PMID
HMR_3861 | 3-sulfinoalanine + AKG + H+ => 3-sulfinylpyruvic acid + glutamate | cytosol | 2.6.1.1 | GOT1 | -
Histamine N-Methyltransferase | SAM + THF => 5-methyl-THF + SAH | cytosol | 2.1.1.8 | HNMT | -
HMR_4084 | H2O + PAP => AMP + Pi | cytosol | 3.1.3.7 | BPNT2 or BPNT1 | 10224133
HMR_4187 | H2O + PAPS => adenylyl sulfate + Pi | cytosol | 3.1.3.7 | BPNT2 or BPNT1 | 10224133
S-Adenosyl-L-Methionine:Sarcosine N-Methyltransferase | dimethylglycine + H+ + SAH => SAM + sarcosine | cytosol | 1.5.8.4 | SARDH | -

Genes: GOT1, HNMT, BPNT2, BPNT1, SARDH

Subsystem: Sulfur metabolism